agita_genomic (mishakula-group/Dechloromonas_agitata_GSM): NAD salvage pathway V (PNC V cycle)
Organism: an organism or community that the file does not name
4 reactions and 2 genes.

1. ATP:nicotinamide-nucleotide adenylyltransferase, EC 2.7.7.18
   ATP-c0 + Nicotinamide ribonucleotide-c0 ⇌ PPi-c0 + NAD-c0  (cytosol)
   Genes: NZ_KI912532_1_677627_676989
   KEGG R00137; MetaNetX MNXR95841

2. ATP:nicotinamide-nucleotide adenylyltransferase, EC 2.7.7.18
   ATP-c0 + Nicotinate ribonucleotide-c0 ⇌ PPi-c0 + Deamido-NAD-c0  (cytosol)
   Genes: NZ_KI912532_1_677627_676989
   KEGG R03005; MetaNetX MNXR101978

3. deamido-NAD+:ammonia ligase (AMP-forming), EC 6.3.5.1
   NH3-c0 + ATP-c0 + Deamido-NAD-c0 → PPi-c0 + 2 H+-c0 + NAD-c0 + AMP-c0  (cytosol)
   Genes: NZ_KI912532_1_3297935_3296334
   KEGG R00189; MetaNetX MNXR101897

4. Deamido-NAD+:L-glutamine amido-ligase (AMP-forming), EC 6.3.5.1
   H2O-c0 + ATP-c0 + L-Glutamine-c0 + Deamido-NAD-c0 → PPi-c0 + 2 H+-c0 + NAD-c0 + L-Glutamate-c0 + AMP-c0  (cytosol)
   Genes: NZ_KI912532_1_3297935_3296334
   KEGG R00257; MetaNetX MNXR97678